One subsystem of JX_bin_8_pep (JianfengLiu1/Biohydrogen_GEMs_iMeta), a genome-scale metabolic model of an organism or community that the file does not name: 3 reactions and 2 genes.
The model file names no subsystems; reactions are grouped by the subsystem or pathway that their identifiers have in BiGG, VMH, KEGG or MetaCyc, so a group may be only a fragment of its pathway.

1. Malic enzyme (NAD), EC 1.1.1.38, 1.1.1.39
   L-Malate + NAD+ => CO2 + NADH + Pyruvate  (cytosol)
   Genes: JX_bin_8_GM001142

2. Malic enzyme (NADP), EC 1.1.1.40
   L-Malate + NADP+ => CO2 + NADPH + Pyruvate  (cytosol)
   Genes: JX_bin_8_GM001142

3. Inorganic diphosphatase, EC 3.6.1.1
   H2O + Diphosphate => H+ + 2 Phosphate  (cytosol)
   Genes: JX_bin_8_GM000554

Subsystem: Anaplerotic Reactions